Benzoate degradation in Acinetobacter sp RUH2624
Subsystem of AGORA2 Acinetobacter sp RUH2624, a genome-scale metabolic model of Acinetobacter sp RUH2624, version 2.01. It holds 10 reactions and 16 genes.

1. 2-Oxo-2,5-dihydrofuran-5-acetate delta3-delat2-isomerase, EC 5.3.3.4
   Muconolactone ⇌ 5-Oxo-4,5-dihydrofuran-2-acetate  (cytosol)
   Genes: HMPREF0014_RS12480

2. 3-oxoadipate enol-lactone hydrolase, EC 3.1.1.24
   5-Oxo-4,5-dihydrofuran-2-acetate + H2O → 3-Oxoadipate + H+  (cytosol)
   Genes: HMPREF0014_RS12505 or HMPREF0014_RS07875 or HMPREF0014_RS12680

3. protocatechuate 3,4-dioxygenase, EC 1.13.11.3
   Protocatechuate + O2 → 3-Carboxy-cis,cis-muconate + 2 H+  (cytosol)
   Genes: HMPREF0014_RS12660 or HMPREF0014_RS12665

4. 2-Carboxy-2,5-dihydro-5-oxofuran-2-acetate lyase (decyclizing), EC 5.5.1.2
   2-Carboxy-2,5-dihydro-5-oxofuran-2-acetate ⇌ 3-Carboxy-cis,cis-muconate + H+  (cytosol)
   Genes: HMPREF0014_RS12685

5. benzoate 1,2-dioxygenase, EC 1.14.12.10
   benzoate + H+ + NADH + O2 → cis-1,2-dihydroxycyclohexa-3,5-diene-1-carboxylate + NAD+  (cytosol)
   Genes: HMPREF0014_RS11860 or (HMPREF0014_RS08895 or HMPREF0014_RS12550 or HMPREF0014_RS11865)

6. 1,2-dihydrodihydroxybenzoate dehydrogenase, EC 1.3.1.25
   cis-1,2-dihydroxycyclohexa-3,5-diene-1-carboxylate + NAD+ → Catechol + CO2 + H+ + NADH  (cytosol)
   Genes: HMPREF0014_RS08880

7. catechol 1,2-dioxygenase, EC 1.13.11.1
   Catechol + O2 → cis,cis-Muconate + H+  (cytosol)
   Genes: HMPREF0014_RS12485

8. muconate cycloisomerase, EC 5.5.1.1
   cis,cis-Muconate + H+ ⇌ mucolactone  (cytosol)
   Genes: HMPREF0014_RS12475

9. Benzoate 1,2-dioxygenase, NADP, EC 1.14.12.10
   benzoate + H+ + NADPH + O2 → cis-1,2-dihydroxycyclohexa-3,5-diene-1-carboxylate + NADP+  (cytosol)
   Genes: HMPREF0014_RS11860 or (HMPREF0014_RS08895 or HMPREF0014_RS11865 or HMPREF0014_RS12550)

10. 4-carboxymuconolactone decarboxylase, EC 4.1.1.44
   2-Carboxy-2,5-dihydro-5-oxofuran-2-acetate + H+ → 5-Oxo-4,5-dihydrofuran-2-acetate + CO2  (cytosol)
   Genes: HMPREF0014_RS15580 or HMPREF0014_RS12670

Genes: HMPREF0014_RS12480, HMPREF0014_RS12660, HMPREF0014_RS12665, HMPREF0014_RS11860, HMPREF0014_RS08895, HMPREF0014_RS12550, HMPREF0014_RS11865, HMPREF0014_RS08880, HMPREF0014_RS12485, HMPREF0014_RS15580, HMPREF0014_RS12670, HMPREF0014_RS12475, HMPREF0014_RS12505, HMPREF0014_RS07875, HMPREF0014_RS12680, HMPREF0014_RS12685